195.3313 (emmamglass/PATHGENN), a genome-scale metabolic model of Campylobacter coli: subsystems with one or two reactions
The model file names no subsystems; reactions are grouped by the subsystem or pathway that their identifiers have in BiGG, VMH, KEGG or MetaCyc, so a group may be only a fragment of its pathway.
Gene identifiers with a prefix, such as lagg:B0E33_10030, appear to be sequence matches in KEGG and can belong to other species.

1. Acrylamidase, EC 3.5.1.4
   Acrylamide + H2O → NH3 + Acrylate  (cytosol)
   Genes: lagg:B0E33_10030 or vei:Veis_0353
2. NIT2 (NITRILASE 2), EC 3.5.5.1
   NH3 + PACT → Benzyl cyanide + 2 H2O + H+  (cytosol)
   Genes: ccc:G157_03665
Subsystem: Styrene degradation

1. ATP:molybdopterin adenylyltransferase, EC 2.7.7.75
   Molybdopterin + ATP ⇌ 5'-O-{[({[(5aR,8R,9aR)-2-amino-4-oxo-6-sulfanyl-7-sulfido-3,5,5a,8,9a,10-hexahydro-4H-pyrano[3,2-g]pteridin-8-yl]methoxy}phosphinato)oxy]phosphinato}adenosine + PPi  (cytosol)
   Genes: ccq:N149_0679
2. Adenylyl-Molybdopterin:Molybdate Molybdate Transferase (Amp-Forming), EC 2.10.1.1
   Molybdate + 5'-O-{[({[(5aR,8R,9aR)-2-amino-4-oxo-6-sulfanyl-7-sulfido-3,5,5a,8,9a,10-hexahydro-4H-pyrano[3,2-g]pteridin-8-yl]methoxy}phosphinato)oxy]phosphinato}adenosine + H+ ⇌ Mo-molybdopterin + H2O + AMP  (cytosol)
   Genes: aai:AARI_04680 or cju:C8J_1422 or iva:Isova_2221 or fpl:Ferp_1948 or ccf:YSQ_04790
Subsystem: molybdenum cofactor biosynthesis

1. Glu-Trna(Gln):L-Glutamine Amido-Ligase(Adp-Forming), EC 6.3.5.7
   Glu-tRNA(Gln) + H2O + ATP + L-Glutamine ⇌ Gln-tRNA(Gln) + ADP + Phosphate + L-Glutamate + H+  (cytosol)
   Genes: ccc:G157_06650 or ccc:G157_03650 or ccc:G157_02945
2. Asp-tRNA(Asn):L-glutamine amido-ligase (ADP-forming), EC 6.3.5.6
   Asn-tRNA(Asn) + ADP + Phosphate + L-Glutamate + 2 H+ ⇌ Asp-tRNA(Asn) + H2O + ATP + L-Glutamine  (cytosol)
   Genes: ccc:G157_06650 or ccc:G157_03650 or ccc:G157_02945
Subsystem: Aminoacyl-tRNA biosynthesis

1. Sulfatide sulfohydrolase, EC 3.1.6.1, 3.1.6.8
   Sulfatide + H2O ⇌ Sulfate + Cerebroside + H+  (cytosol)
   Genes: vir:X953_15095
Subsystem: Sphingolipid metabolism

1. Estrone 3-sulfate sulfohydrolase, EC 3.1.6.1, 3.1.6.2
   Estrone 3-sulfate + H2O → Estrone + Sulfate + H+  (cytosol)
   Genes: vir:X953_15095
Subsystem: Steroid hormone biosynthesis

1. phenylacrylic acid decarboxylase, EC 4.1.1.-
   4-Coumarate + H+ → 4-Vinylphenol + CO2  (cytosol)
   Genes: ccc:G157_05080
2. rxn02415, EC 4.1.1.-
   Caffeate + H+ → 3,4-Dihydroxystyrene + CO2  (cytosol)
   Genes: ccc:G157_05080
Subsystem: Phenylpropanoid biosynthesis

1. L-Aspartate 1-Carboxy-Lyase (Beta-Alanine-Forming), EC 4.1.1.11, 4.1.1.15
   L-Aspartate + H+ → beta-Alanine + CO2  (cytosol)
   Genes: cjz:M635_05780 or hey:MWE_1561
2. Pantoate:Beta-Alanine Ligase (Amp-Forming), EC 6.3.2.1
   Pantoate + ATP + beta-Alanine → PPi + AMP + 2 H+ + PAN  (cytosol)
   Genes: cje:Cj0297c
Subsystem: beta-Alanine metabolism

1. S-Methyl-5'-Thioadenosine Amidohydrolase, EC 3.5.4.31
   5-Methylthioadenosine + H2O + H+ ⇌ 5'-Deoxy-5'-methylthioinosine + NH3  (cytosol)
   Genes: mfs:MFS40622_0746
Subsystem: S-methyl-5'-thioadenosine degradation III

1. 3-Fumarylpyruvate Fumarylhydrolase, EC 3.7.1.-, 3.7.1.20, 3.7.1.5
   3-Fumarylpyruvate + H2O → Pyruvate + H+ + Fumarate  (cytosol)
   Genes: aqt:FN924_17550
2. 3,4-Dihydroxyphenylglycolaldehyde Reductase, EC 1.1.1.1
   3,4-Dihydroxymandelaldehyde + NADH + H+ ⇌ 3,4-Dihydroxyphenylethyleneglycol + NAD  (cytosol)
   Genes: plf:PANA5342_3314
Subsystem: Tyrosine metabolism

1. 4-epimerase, EC 5.1.3.2
   UDP-glucose ⇌ UDP-galactose  (cytosol)
   Genes: ccoo:ATE51_00718 or ccoi:YSU_03350
Subsystem: Galactose metabolism

1. Cmp-3-Deoxy-D-Manno-Oct-2-Ulosonate:(Kdo)2-Lipid Iva 3-Deoxy-D-Manno-Oct-2-Ulosonate Transferase [(2->8) Glycosidic Bond-Forming], EC 2.4.99.14
   CMP-KDO + kdo2-lipid iva ⇌ Kdo3-lipid IVA + CMP + H+  (cytosol)
   Genes: ccf:YSQ_05815 or hhl:Halha_2401 or ntn:D5366_02860
Subsystem: Kdo transfer to lipid IVA III (Chlamydia)

1. rxn07573, EC 1.1.1.-
   3-Oxostearoyl-CoA + NADPH + H+ ⇌ 3-Hydroxystearoyl-CoA + NADP  (cytosol)
   Genes: ccc:G157_06470 or dwd:DSCW_59070 or bpf:BpOF4_13425 or ccol:BN865_08040c or pmx:PERMA_1399
Subsystem: Biosynthesis of unsaturated fatty acids

1. 4-oxalocrotonate tautomerase, EC 5.3.2.-, 5.3.2.6
   2-Hydroxymuconate ⇌ 4-Oxalocrotonate  (cytosol)
   Genes: ccc:G157_02565 or ccc:G157_07395
2. (S)-3-Hydroxybutanoyl-CoA:NADP+ oxidoreductase, EC 1.1.1.157
   NADPH + H+ + Acetoacetyl-CoA ⇌ (S)-3-Hydroxybutyryl-CoA + NADP  (cytosol)
   Genes: cjz:M635_02310
Subsystem: Benzoate degradation

1. 2-Hydroxy-5-Methyl-Cis,Cis-Muconate 2-Oxo-5-Methyl-Cis-Muconate Isomerase, EC 5.3.2.-
   2-Hydroxy-5-methyl-cis,cis-muconate ⇌ 2-Oxo-5-methyl-cis-muconate  (cytosol)
   Genes: ccc:G157_02565 or ccc:G157_07395
Subsystem: Xylene degradation

1. 5-fluoromuconolactone lactonohydrolase, EC 3.1.1.45
   5-Fluoromuconolactone + H2O ⇌ F- + 2 H+ + Maleylacetate  (cytosol)
   Genes: xba:C7S18_18470
2. 4-fluoromuconolactone lactonohydrolase, EC 3.1.1.45
   4-Fluoromuconolactone + H2O ⇌ 2 H+ + F- + Maleylacetate  (cytosol)
   Genes: xba:C7S18_18470
Subsystem: Fluorobenzoate degradation

1. alpha-Aminopropiononitrile aminohydrolase, EC 3.5.5.1
   alpha-Aminopropiononitrile + 2 H2O + H+ ⇌ NH3 + D-Alanine  (cytosol)
   Genes: ccc:G157_03665
2. gamma-Amino-gamma-cyanobutanoate aminohydrolase, EC 3.5.5.1
   4-Amino-4-cyanobutanoic acid + 2 H2O ⇌ NH3 + D-Glutamate  (cytosol)
   Genes: ccc:G157_03665
Subsystem: Cyanoamino acid metabolism

1. R06113, EC 3.2.1.122, 3.2.1.93
   H2O + Trehalose 6-phosphate ⇌ beta-D-Glucose + beta-D-Glucose 6-phosphate  (cytosol)
   Genes: elp:P12B_c3817
Subsystem: trehalose degradation I (low osmolarity)

1. Reduced Ferredoxin:Acetylene Oxidoreductase (Atp-Hydrolysing), EC 1.18.6.1
   Ethyne + H2O + ATP + H+ + Reducedferredoxin ⇌ Ethylene + ADP + Phosphate + Oxidizedferredoxin  (cytosol)
   Genes: cyj:Cyan7822_3675 or mae:Maeo_0506
2. cis-3-Chloro-2-propene-1-ol:NAD+ oxidoreductase, EC 1.1.1.1
   cis-3-Chloro-2-propene-1-ol + NAD ⇌ cis-3-Chloroallyl aldehyde + NADH + H+  (cytosol)
   Genes: plf:PANA5342_3314
Subsystem: Chloroalkane and chloroalkene degradation

1. FMN reductase, EC 1.5.1.-, 1.5.1.29, 1.5.1.38
   NADPH + FMN + H+ ⇌ NADP + FMNH2  (cytosol)
   Genes: arh:AHiyo8_35660
Subsystem: Butirosin and neomycin biosynthesis

1. Acetyl-Coa:Phosphate Acetyltransferase, EC 2.3.1.8
   Phosphate + Acetyl-CoA ⇌ Acetylphosphate + CoA  (cytosol)
   Genes: ccq:N149_0643
2. Acetate Kinase (Ec:2.7.2.1), EC 2.7.2.15
   ATP + Acetate ⇌ ADP + Acetylphosphate  (cytosol)
   Genes: ccc:G157_05390
Subsystem: Taurine and hypotaurine metabolism

1. N-cyclohexylformamide hydro-lyase, EC 4.2.1.103
   N-Cyclohexylformamide + H+ ⇌ Cyclohexyl isocyanide + H2O  (cytosol)
   Genes: rox:BV494_12435
Subsystem: Caprolactam degradation

1. (S)-3-Hydroxybutanoyl-CoA:NADP+ oxidoreductase, EC 1.1.1.157, 1.1.1.36
   3-Hydroxybutanoyl-CoA + NADP ⇌ Acetoacetyl-CoA + NADPH + H+  (cytosol)
   Genes: cjz:M635_02310
Subsystem: acetyl-CoA fermentation to butanoate II

1. Plasmanylcholine 2-acylhydrolase, EC 3.1.1.4
   1-Radyl-2-acyl-sn-glycero-3-phosphocholine + H2O ⇌ 1-Alkyl-sn-glycero-3-phosphocholine + Carboxylic acid + H+  (cytosol)
   Genes: ccc:G157_02070
2. Plasmenylethanolamine 2-acylhydrolase, EC 3.1.1.4
   Plasmenylethanolamine + H2O ⇌ 1-Alkenylglycerophosphoethanolamine + Carboxylic acid + H+  (cytosol)
   Genes: ccc:G157_02070
Subsystem: Ether lipid metabolism

1. Propionate--Coa Ligase, EC 6.2.1.1, 6.2.1.17
   Propionate + ATP + CoA → PPi + AMP + H+ + Propionyl-CoA  (cytosol)
   Genes: ccc:G157_07350 or ccq:N149_1481
Subsystem: beta-alanine biosynthesis II

1. Trichloroethanol:NAD+ oxidoreductase, EC 1.1.1.1
   Chloral hydrate + NADH + H+ ⇌ Trichloroethanol + H2O + NAD  (cytosol)
   Genes: plf:PANA5342_3314
Subsystem: Metabolism of xenobiotics by cytochrome P450

1. Alcohol:Nad+ Oxidoreductase, EC 1.1.1.1
   (2-Naphthyl)methanol + NAD ⇌ 2-Naphthaldehyde + NADH + H+  (cytosol)
   Genes: plf:PANA5342_3314
2. 1-Hydroxymethylnaphthalene:Nad+ Oxidoreductase, EC 1.1.1.1
   1-Naphthalenemethanol + NAD ⇌ 1-Naphthaldehyde + NADH + H+  (cytosol)
   Genes: plf:PANA5342_3314
Subsystem: Naphthalene degradation

1. primary_alcohol:NAD+ oxidoreductase, EC 1.1.1.1, 1.1.1.71
   1-Alcohol + NAD ⇌ NADH + H+ + RCHO  (cytosol)
   Genes: plf:PANA5342_3314
Subsystem: Fatty Acid Degradation

1. Retinol Dehydrogenase, EC 1.1.1.1, 1.1.1.105
   Retinol + NAD ⇌ Retinal + NADH + H+  (cytosol)
   Genes: plf:PANA5342_3314
Subsystem: Retinol metabolism

1. O3-Acetyl-L-serine acetate-lyase (adding hydrogen sulfide), EC 2.5.1.47
   O-Acetyl-L-serine + Selenide ⇌ Selenocysteine + Acetate  (cytosol)
   Genes: ccq:N149_0886
Subsystem: superpathway of seleno-compound metabolism

1. Dtdp-3-Amino-3,4,6-Trideoxy-D-Glucose:2-Oxoglutarate Aminotransferase, EC 2.6.1.-
   dTDP-3-oxo-4,6-dideoxy-D-glucose + L-Glutamate ⇌ dTDP-3-amino-3,4,6-trideoxy-D-glucose + 2-Oxoglutarate  (cytosol)
   Genes: acti:UA75_17820
Subsystem: Polyketide sugar unit biosynthesis

1. 4-amino-5-aminomethyl-2-methylpyrimidine aminohydrolase, EC 3.5.99.2
   NH3 + Toxopyrimidine → (4-amino-2-methylpyrimidin-5-yl)methanaminium + H2O + H+  (cytosol)
   Genes: ccq:N149_0435
Subsystem: base-degraded thiamine salvage

1. 5-Dehydro-4-deoxy-D-glucarate tartronate-semialdehyde-lyase, EC 4.1.2.20
   5-Dehydro-4-deoxy-D-glucarate ⇌ Tartronate semialdehyde + Pyruvate  (cytosol)
   Genes: ccoi:YSU_01775
2. rxn02346, EC 4.1.2.20
   Pyruvate + Tartronate semialdehyde ⇌ 2-Dehydro-3-deoxy-D-glucarate  (cytosol)
   Genes: ccoi:YSU_01775
Subsystem: Ascorbate and aldarate metabolism

1. GDPmannose:dolichyl-phosphate O-beta-D-mannosyltransferase, EC 2.4.1.83
   Dolichyl phosphate + H+ + GDP-mannose ⇌ Dolichyl phosphate D-mannose + GDP  (cytosol)
   Genes: mjh:JH146_0051
Subsystem: N-Glycan biosynthesis

1. Carbonic acid hydro-lyase, EC 4.2.1.1
   H+ + H2CO3 ⇌ H2O + CO2  (cytosol)
   Genes: ccc:G157_07520
Subsystem: cyanate degradation

1. Perillyl-alcohol:NAD+ oxidoreductase, EC 1.1.1.144
   Perillyl alcohol + NAD ⇌ Perillaldehyde + NADH + H+  (cytosol)
   Genes: ag:AAC25032
Subsystem: Limonene and pinene degradation

1. D-Arabinose-5-Phosphate Aldose-Ketose-Isomerase, EC 5.3.1.13
   D-Ribulose5-phosphate ⇌ D-Arabinose5-phosphate  (cytosol)
   Genes: ccof:VC76_07125
Subsystem: superpathway of (Kdo)2-lipid A biosynthesis

1. rxn03544, EC 1.14.11.26
   DAOC + O2 + 2-Oxoglutarate → Deacetylcephalosporin C + CO2 + Succinate  (cytosol)
   Genes: sct:SCAT_5681
Subsystem: Penicillin and cephalosporin biosynthesis

1. GALU, EC 2.7.7.9
   UTP + Glucose-1-phosphate ⇌ PPi + UDP-glucose  (cytosol)
   Genes: ccc:G157_01215
Subsystem: Pentose and glucuronate interconversions

1. 1-deoxy-1-imino-D-erythrose 4-phosphate synthase, EC 2.2.1.1
   Aminofructose 6-phosphate + ribose-5-phosphate ⇌ Iminoerythrose 4-phosphate + Sedoheptulose7-phosphate  (cytosol)
   Genes: ccc:G157_00550
Subsystem: Biosynthesis of ansamycins

1. L-alanine transport via diffusion (extracellular to periplasm)
   L-Alanine [extracellular] → L-Alanine [cytosol]
Subsystem: C4 photosynthetic carbon assimilation cycle, NAD-ME type

1. RXN-9458.ce
   2 Fe2+ [extracellular] → 2 Fe2+ [cytosol]
Subsystem: iron reduction and absorption